Cyanoamino acid metabolism in Anabaena sp. 90
Subsystem of Path2Models BMID000000142207, a genome-scale metabolic model of Anabaena sp. 90. It holds 3 reactions and 6 genes.
The model assigns no subsystems; reactions are grouped by the KEGG pathway of their KEGG reaction, so a group may be only a fragment of its pathway. Arrows are two-way because the pipeline did not curate directions.

reaction | equation | compartment | EC | gene rule | PMID
5,10-Methylenetetrahydrofolate:glycine hydroxymethyltransferase | (6R)-5,10-methylenetetrahydrofolate + H2O + glycine ⇌ L-serine + (6S)-5,6,7,8-tetrahydrofolate | intracellular | 2.1.2.1 | ANA_C10390 or ANA_C12416 | -
L-Asparagine amidohydrolase | NH4(+) + L-aspartate(1-) ⇌ L-asparagine zwitterion + H2O | intracellular | 3.5.1.1, 3.5.1.38, 3.5.5.4 | ANA_C12716 or ANA_C12776 or ANA_C12786 or ANA_C12791 | -
L-aspartate:ammonia ligase (AMP-forming) | H(+) + diphosphate(3-) + AMP + L-asparagine zwitterion ⇌ NH4(+) + ATP + L-aspartate(1-) | intracellular | 6.3.1.1, 6.3.5.4 | ANA_C12716 or ANA_C12776 or ANA_C12786 or ANA_C12791 | -

Genes: ANA_C12716, ANA_C12776, ANA_C12786, ANA_C12791, ANA_C10390, ANA_C12416